L_ruminis (behzadk/ParaGEM): Inorganic Ion Transport and Metabolism
Organism: an organism or community that the file does not name
16 reactions and 5 genes.
The model file names no subsystems; reactions are grouped by the subsystem or pathway that their identifiers have in BiGG, VMH, KEGG or MetaCyc, so a group may be only a fragment of its pathway.

1. Calcium / sodium antiporter (1:1) (CAt6pp)
   Calcium [cytosol] + Sodium [periplasm] ⇌ Sodium [cytosol] + Calcium [periplasm]

2. Cadmium (+2) transport in via permease (no H+) (CD2tpp)
   Cadmium [periplasm] → Cadmium [cytosol]

3. Chloride transport out via proton antiport (2:1) (periplasm) (CLt3_2pp)
   H+ [cytosol] + 2 Chloride [periplasm] → 2 Chloride [cytosol] + H+ [periplasm]
   Genes: KRM81897_1

4. Cobalt (Co+2) ABC transporter (periplasm) (COBALT2abcpp)
   ATP [cytosol] + Co2+ [cytosol] + H2O [cytosol] → ADP [cytosol] + H+ [cytosol] + Phosphate [cytosol] + Co2+ [periplasm]
   Genes: KRM82722_1

5. Copper transport in via permease (no H+) (CU2tpp)
   Cu2+ [periplasm] → Cu2+ [cytosol]

6. Iron (III) transport via ABC system (periplasm to cytoplasm) (FE3abcpp), EC 3.6.3.30
   ATP [cytosol] + H2O [cytosol] + Fe3+ [periplasm] → ADP [cytosol] + Fe3+ [cytosol] + H+ [cytosol] + Phosphate [cytosol]

7. Fe-enterobactin transport via ABC system (periplasm) (FEENTERabcpp), EC 3.6.3.34
   ATP [cytosol] + H2O [cytosol] + Fe-enterobactin [periplasm] → ADP [cytosol] + Fe-enterobactin [cytosol] + H+ [cytosol] + Phosphate [cytosol]

8. Fe-enterobactin reduction (Fe(III)-unloading) (FEENTERR2)
   2 Fe-enterobactin + Reduced FMN → 2 Enterochelin + 2 Fe2+ + FMN + 2 H+  (cytosol)

9. Enterochelin transport (secretion periplasm) (FEENTERtex)
   Enterochelin [periplasm] + H+ [periplasm] → H+ [cytosol] + Enterochelin [extracellular space]

10. Magnesium (Mg+2) ABC transporter (ubtake, periplasm) (MG2uabcpp), EC 3.6.3.2
   ATP [cytosol] + H2O [cytosol] + Magnesium [periplasm] → ADP [cytosol] + H+ [cytosol] + Magnesium [cytosol] + Phosphate [cytosol]
   Genes: KRM82074_1

11. Ammonia reversible transport (periplasm) (NH4tpp)
   Ammonium [periplasm] ⇌ Ammonium [cytosol]
   Genes: KRM82491_1 (can also be spontaneous)

12. Salmochelin S4 Fe III transport via ABC system periplasm (SALCHS4FEabcpp)
   ATP [cytosol] + H2O [cytosol] + Salmochelin-S4-Fe-III [periplasm] → ADP [cytosol] + H+ [cytosol] + Phosphate [cytosol] + Salmochelin-S4-Fe-III [cytosol]

13. Salmochelin S4 Fe III reduction Fe III unloading (SALCHS4FER2)
   Reduced FMN + 2 Salmochelin-S4-Fe-III → 2 Fe2+ + FMN + 2 H+ + 2 Salmochelin-S4  (cytosol)

14. Salmochelin S4 transport secretion periplasm (SALCHS4tex)
   H+ [periplasm] + Salmochelin-S4 [periplasm] → H+ [cytosol] + Salmochelin-S4 [extracellular space]

15. Sulfate transport via ABC system (periplasm) (SULabcpp), EC 3.6.3.25
   ATP [cytosol] + H2O [cytosol] + Sulfate [periplasm] → ADP [cytosol] + H+ [cytosol] + Phosphate [cytosol] + Sulfate [cytosol]

16. Zinc (Zn+2) ABC transporter, efflux (periplasm) (ZN2abcpp), EC 3.6.3.5
   ATP [cytosol] + H2O [cytosol] + Zinc [cytosol] → ADP [cytosol] + H+ [cytosol] + Phosphate [cytosol] + Zinc [periplasm]
   Genes: KRM81925_1

Genes: KRM81897_1, KRM82722_1, KRM82074_1, KRM82491_1, KRM81925_1